MEint4252_SEED_model (celawson87/reverseEcology): Glycerophospholipid metabolism
Organism: an organism or community that the file does not name
4 reactions and 3 genes.
The model file names no subsystems; reactions are grouped by the subsystem or pathway that their identifiers have in BiGG, VMH, KEGG or MetaCyc, so a group may be only a fragment of its pathway.

1. sn-Glycero-3-phosphoethanolamine glycerophosphohydrolase (rxn01073_c0), EC 3.1.4.2
   H2O + Glycerophosphoethanolamine -> Aminoethanol + Glycerol-3-phosphate  (cytosol_0)
   Genes: kb|g.261699.CDS.1044 or kb|g.261699.CDS.946

2. sn-Glycerol-3-phosphate:NADP+ 2-oxidoreductase (rxn00612_c0), EC 1.1.1.261
   NADP + Glycerol-3-phosphate <-> H+ + Glycerone-phosphate + NADPH  (cytosol_0)
   Genes: kb|g.261699.CDS.594

3. sn-Glycerol-3-phosphate:NAD+ 2-oxidoreductase (rxn00611_c0), EC 1.1.1.8
   Glycerol-3-phosphate + NAD <-> H+ + NADH + Glycerone-phosphate  (cytosol_0)
   Genes: kb|g.261699.CDS.594

4. sn-Glycero-3-phosphocholine glycerophosphohydrolase (rxn00758_c0), EC 3.1.4.2
   Glycerophosphocholine + H2O -> Glycerol-3-phosphate + Choline  (cytosol_0)
   Genes: kb|g.261699.CDS.1044 or kb|g.261699.CDS.946